Physcomitrella_patens_SEED_model (dengxiao01/model_contorl): C4 photosynthetic carbon assimilation cycle, NAD-ME type
Organism: Physcomitrium patens
4 reactions.
The model file names no subsystems; reactions are grouped by the subsystem or pathway that their identifiers have in BiGG, VMH, KEGG or MetaCyc, so a group may be only a fragment of its pathway.

reaction | equation | compartment | EC | gene rule | PMID
rxn08104_d0: L-alanine transport via diffusion (extracellular to periplasm) | L-Alanine [stroma_0] <=> L-Alanine [cytosol_0] | several | - | unknown gene | -
rxn08170_d0: L-aspartate transport via diffusion (extracellular to periplasm) | L-Aspartate [stroma_0] <=> L-Aspartate [cytosol_0] | several | - | unknown gene | -
rxn08170_m0: L-aspartate transport via diffusion (extracellular to periplasm) | L-Aspartate [mitochondria_0] <=> L-Aspartate [cytosol_0] | several | - | unknown gene | -
rxn08170_x0: L-aspartate transport via diffusion (extracellular to periplasm) | L-Aspartate [peroxisome_0] <=> L-Aspartate [cytosol_0] | several | - | unknown gene | -